De Novo Triacylglycerol Biosynthesis TG(20:4(8Z,11Z,14Z,17Z)/18:3(9Z,12Z,15Z)/20:4(8Z,11Z,14Z,17Z)) (SMP0025987, PW026862)

Organism: Homo sapiens
Category: Metabolic

Description:
A triglyceride (TG, triacylglycerol, TAG, or triacylglyceride) is an ester derived from glycerol and three fatty acids. Triglycerides are the main constituents of body fat in humans and other animals, as well as vegetable fat. They are also present in the blood to enable the bidirectional transference of adipose fat and blood glucose from the liver, and are a major component of human skin oils. (Wikipedia) De novo biosynthesis of triglycerides is also known as the phosphatidic acid pathway, and it is mainly associated with the liver and adipose tissue. All membrane-localized enzymes are coloured dark green in the image. First, dihydroxyacetone phosphate (or glycerone phosphate) from glycolysis is used by the cytosolic enzyme glycerol-3-phosphate dehydrogenase [NAD(+)] to synthesize sn-glycerol 3-phosphate. Second, the mitochondrial outer membrane enzyme glycerol-3-phosphate acyltransferase esterifies an acyl-group to the sn-1 position of sn-glycerol 3-phosphate to form 1-acyl-sn-glycerol 3-phosphate (lysophosphatidic acid or LPA). The next three steps are localized to the endoplasmic reticulum membrane. The enzyme 1-acyl-sn-glycerol-3-phosphate acyltransferase converts LPA into phosphatidic acid (1,2-diacyl-sn-glycerol 3-phosphate) by esterifying an acyl-group to the sn-2 position of the glycerol backbone. Next, magnesium-dependent phosphatidate phosphatase catalyzes the conversion of phosphatidic acid into diacylglycerol. Last, the enzyme diacylglycerol O-acyltransferase synthesizes triacylglycerol from diacylglycerol and a fatty acyl-CoA.

Proteins:
Glycerol-3-phosphate acyltransferase 1, mitochondrial (GPAM, Q9HCL2); Glycerol-3-phosphate dehydrogenase [NAD(+)], cytoplasmic (GPD1, P21695); 1-acyl-sn-glycerol-3-phosphate acyltransferase alpha (AGPAT1, Q99943); Diacylglycerol O-acyltransferase 1 (DGAT1, O75907); Phosphatidate phosphatase LPIN1 (LPIN1, Q14693)

Metabolites:
Coenzyme A; DG(20:4(8Z,11Z,14Z,17Z)/18:3(9Z,12Z,15Z)/0:0); Dihydroxyacetone phosphate; Eicosatetraenoyl-CoA; Glycerol 3-phosphate; Hydrogen Ion; LPA(20:4(8Z,11Z,14Z,17Z)/0:0); NAD; NADH; PA(20:4(8Z,11Z,14Z,17Z)/18:3(9Z,12Z,15Z)); Phosphate; TG(20:4(8Z,11Z,14Z,17Z)/18:3(9Z,12Z,15Z)/20:4(8Z,11Z,14Z,17Z)); Water; alpha-Linolenoyl-CoA

Steps:
1. NADH + Dihydroxyacetone phosphate + Hydrogen Ion => NAD + Glycerol 3-phosphate; enzyme: Glycerol-3-phosphate dehydrogenase [NAD(+)], cytoplasmic (GPD1)
2. Eicosatetraenoyl-CoA + Glycerol 3-phosphate => Coenzyme A + LPA(20:4(8Z,11Z,14Z,17Z)/0:0); enzyme: Glycerol-3-phosphate acyltransferase 1, mitochondrial (GPAM)
3. alpha-Linolenoyl-CoA + LPA(20:4(8Z,11Z,14Z,17Z)/0:0) => Coenzyme A + PA(20:4(8Z,11Z,14Z,17Z)/18:3(9Z,12Z,15Z)); enzyme: 1-acyl-sn-glycerol-3-phosphate acyltransferase alpha (AGPAT1)
4. Water + PA(20:4(8Z,11Z,14Z,17Z)/18:3(9Z,12Z,15Z)) => DG(20:4(8Z,11Z,14Z,17Z)/18:3(9Z,12Z,15Z)/0:0) + Phosphate; enzyme: Phosphatidate phosphatase LPIN1 (LPIN1)
5. DG(20:4(8Z,11Z,14Z,17Z)/18:3(9Z,12Z,15Z)/0:0) + Eicosatetraenoyl-CoA => Coenzyme A + TG(20:4(8Z,11Z,14Z,17Z)/18:3(9Z,12Z,15Z)/20:4(8Z,11Z,14Z,17Z)); enzyme: Diacylglycerol O-acyltransferase 1 (DGAT1)

Linked pathways:
Glycolysis via Dihydroxyacetone phosphate

References:
PMID 18238778, PMID 21873652, PMID 16214399, PMID 8944226, PMID 24549054, PMID 7772607, PMID 14702039, PMID 17974005